Pathway: Microbial metabolism in diverse environments - Roseobacter ponti (part 1 of 2)
KEGG pathway rpon01120
Organism: Roseobacter ponti (Prokaryotes > Bacteria > Alphaproteobacteria > Roseobacter)
Derived from the reference map by orthology, which does not show that the pathway is active here.
Class: Pathway map

## Ethylmalonyl pathway (module M00373, complete in this genome)
Step 1: Acetyl-CoA <=> Acetoacetyl-CoA. 2 Acetyl-CoA <=> CoA + Acetoacetyl-CoA (R00238, EC 2.3.1.9). Catalysed by acetyl-CoA C-acetyltransferase: G3256_01345, G3256_13885, G3256_14365, G3256_18535.
Step 2: Acetoacetyl-CoA <=> (R)-3-Hydroxybutanoyl-CoA. (R)-3-Hydroxybutanoyl-CoA + NADP+ <=> Acetoacetyl-CoA + NADPH + H+ (R01977, EC 1.1.1.36). Catalysed by acetoacetyl-CoA reductase: phbB (G3256_14370).
Step 3: (R)-3-Hydroxybutanoyl-CoA <=> Crotonoyl-CoA. (R)-3-Hydroxybutanoyl-CoA <=> Crotonoyl-CoA + H2O (R03027, EC 4.2.1.55). Catalysed by 3-hydroxybutyryl-CoA dehydratase: G3256_14210.
Step 4: Crotonoyl-CoA <=> (2S)-Ethylmalonyl-CoA. (2S)-Ethylmalonyl-CoA + NADP+ <=> Crotonoyl-CoA + CO2 + NADPH + H+ (R09291, EC 1.3.1.85). Catalysed by crotonyl-CoA carboxylase/reductase: ccrA (G3256_15260).
Step 5: (2S)-Ethylmalonyl-CoA <=> (2R)-Ethylmalonyl-CoA (R09979, EC 5.1.99.1). Catalysed by methylmalonyl-CoA/ethylmalonyl-CoA epimerase: mce (G3256_02020).
Step 6: (2R)-Ethylmalonyl-CoA <=> (2S)-Methylsuccinyl-CoA (R09292, EC 5.4.99.63). Catalysed by ethylmalonyl-CoA mutase: G3256_15270.
Step 7: (2S)-Methylsuccinyl-CoA <=> 2-Methylfumaryl-CoA. (2S)-Methylsuccinyl-CoA + Electron-transferring flavoprotein <=> 2-Methylfumaryl-CoA + Reduced electron-transferring flavoprotein (R09293, EC 1.3.8.12). Catalysed by (2S)-methylsuccinyl-CoA dehydrogenase: G3256_02665.
Step 8: 2-Methylfumaryl-CoA <=> L-erythro-3-Methylmalyl-CoA. L-erythro-3-Methylmalyl-CoA <=> 2-Methylfumaryl-CoA + H2O (R05076, EC 4.2.1.148). Catalysed by 2-methylfumaryl-CoA hydratase: G3256_15350.
Step 9: L-erythro-3-Methylmalyl-CoA <=> Propanoyl-CoA + Glyoxylate. Propanoyl-CoA + Glyoxylate <=> L-erythro-3-Methylmalyl-CoA (R00934, EC 4.1.3.24). Catalysed by malyl-CoA/(S)-citramalyl-CoA lyase: G3256_17055.
Step 10: Glyoxylate <=> L-Malyl-CoA. L-Malyl-CoA <=> Acetyl-CoA + Glyoxylate (R00473, EC 4.1.3.24). Catalysed by malyl-CoA/(S)-citramalyl-CoA lyase: G3256_17055.
Step 11: L-Malyl-CoA <=> (S)-Malate. L-Malyl-CoA + H2O <=> (S)-Malate + CoA (R10612, EC 3.1.2.30). Catalysed by (3S)-malyl-CoA thioesterase: G3256_15365.
Step 12: From the product of step 9: Propanoyl-CoA <=> (S)-Methylmalonyl-CoA. ATP + Propanoyl-CoA + HCO3- <=> ADP + Orthophosphate + (S)-Methylmalonyl-CoA (R01859, EC 6.4.1.3). Catalysed by propionyl-CoA carboxylase alpha subunit: G3256_04535; propionyl-CoA carboxylase beta subunit: G3256_04500.
Step 13: (S)-Methylmalonyl-CoA <=> (R)-Methylmalonyl-CoA. (R)-Methylmalonyl-CoA <=> (S)-Methylmalonyl-CoA (R02765, EC 5.1.99.1). Catalysed by methylmalonyl-CoA/ethylmalonyl-CoA epimerase: mce.
Step 14: (R)-Methylmalonyl-CoA <=> Succinyl-CoA (R00833, EC 5.4.99.2). Catalysed by methylmalonyl-CoA mutase: scpA (G3256_04550).

## Pentose phosphate pathway (Pentose phosphate cycle) (module M00004, complete in this genome)
Step 1: beta-D-Glucose 6-phosphate <=> D-Glucono-1,5-lactone 6-phosphate. beta-D-Glucose 6-phosphate + NADP+ <=> D-Glucono-1,5-lactone 6-phosphate + NADPH + H+ (R02736, EC 1.1.1.363, 1.1.1.49). Catalysed by glucose-6-phosphate 1-dehydrogenase: zwf (G3256_08980). Alternatively: beta-D-Glucose 6-phosphate + NAD+ <=> D-Glucono-1,5-lactone 6-phosphate + NADH + H+ (R10907, EC 1.1.1.363). Catalysed by glucose-6-phosphate 1-dehydrogenase: zwf.
Step 2: D-Glucono-1,5-lactone 6-phosphate <=> 6-Phospho-D-gluconate. D-Glucono-1,5-lactone 6-phosphate + H2O <=> 6-Phospho-D-gluconate (R02035, EC 3.1.1.31). Catalysed by 6-phosphogluconolactonase: pgl (G3256_08975).
Step 3: 6-Phospho-D-gluconate <=> D-Ribulose 5-phosphate. 6-Phospho-D-gluconate + NADP+ <=> D-Ribulose 5-phosphate + CO2 + NADPH + H+ (R01528, EC 1.1.1.44). Catalysed by 6-phosphogluconate dehydrogenase: gndA (G3256_15865). Alternatively: 6-Phospho-D-gluconate + NAD+ <=> D-Ribulose 5-phosphate + CO2 + NADH + H+ (R10221, EC 1.1.1.343). Catalysed by 6-phosphogluconate dehydrogenase: gndA.
Step 4: D-Ribulose 5-phosphate <=> D-Xylulose 5-phosphate (R01529, EC 5.1.3.1). Catalysed by ribulose-phosphate 3-epimerase: G3256_15900.
Step 5: From the product of step 3: D-Ribulose 5-phosphate <=> D-Ribose 5-phosphate. D-Ribose 5-phosphate <=> D-Ribulose 5-phosphate (R01056, EC 5.3.1.6). Catalysed by ribose 5-phosphate isomerase A: rpiA (G3256_13170).
Step 6: D-Ribose 5-phosphate + D-Xylulose 5-phosphate <=> Sedoheptulose 7-phosphate + D-Glyceraldehyde 3-phosphate. Sedoheptulose 7-phosphate + D-Glyceraldehyde 3-phosphate <=> D-Ribose 5-phosphate + D-Xylulose 5-phosphate (R01641, EC 2.2.1.1). Catalysed by transketolase: tkt (G3256_09990).
Step 7: Sedoheptulose 7-phosphate + D-Glyceraldehyde 3-phosphate <=> D-Erythrose 4-phosphate + D-Fructose 6-phosphate (R08575, EC 2.2.1.2). Catalysed by transaldolase: fsa (G3256_04795).
Step 8: D-Erythrose 4-phosphate + D-Xylulose 5-phosphate <=> D-Fructose 6-phosphate + D-Glyceraldehyde 3-phosphate. D-Fructose 6-phosphate + D-Glyceraldehyde 3-phosphate <=> D-Erythrose 4-phosphate + D-Xylulose 5-phosphate (R01067, EC 2.2.1.1). Catalysed by transketolase: tkt.
Step 9: D-Fructose 6-phosphate <=> alpha-D-Glucose 6-phosphate. alpha-D-Glucose 6-phosphate <=> D-Fructose 6-phosphate (R13199, EC 5.3.1.9). Catalysed by glucose-6-phosphate isomerase: pgi (G3256_08970).
Step 10: alpha-D-Glucose 6-phosphate <=> beta-D-Glucose 6-phosphate (R02739, EC 5.3.1.9). Catalysed by glucose-6-phosphate isomerase: pgi.

## Entner-Doudoroff pathway, glucose-6P => glyceraldehyde-3P + pyruvate (module M00008, complete in this genome)
Step 1: beta-D-Glucose 6-phosphate <=> D-Glucono-1,5-lactone 6-phosphate. Reaction R02736 (zwf), as in step 1 of module M00004.
Step 2: D-Glucono-1,5-lactone 6-phosphate <=> 6-Phospho-D-gluconate. Reaction R02035 (pgl), as in step 2 of module M00004.
Step 3: 6-Phospho-D-gluconate <=> 2-Dehydro-3-deoxy-6-phospho-D-gluconate. 6-Phospho-D-gluconate <=> 2-Dehydro-3-deoxy-6-phospho-D-gluconate + H2O (R02036, EC 4.2.1.12). Catalysed by phosphogluconate dehydratase: G3256_11390.
Step 4: 2-Dehydro-3-deoxy-6-phospho-D-gluconate <=> D-Glyceraldehyde 3-phosphate + Pyruvate (R05605, EC 4.1.2.14). Catalysed by 2-dehydro-3-deoxyphosphogluconate aldolase / (4S)-4-hydroxy-2-oxoglutarate aldolase: eda (G3256_11385).

## Phosphate acetyltransferase-acetate kinase pathway, acetyl-CoA => acetate (module M00579, complete in this genome)
Step 1: Acetyl-CoA <=> Acetyl phosphate. Acetyl-CoA + Orthophosphate <=> CoA + Acetyl phosphate (R00230, EC 2.3.1.8). Catalysed by phosphate acetyltransferase: pta (G3256_17165).
Step 2: Acetyl phosphate <=> Acetate. ATP + Acetate <=> ADP + Acetyl phosphate (R00315, EC 2.7.2.1). Catalysed by acetate kinase: G3256_10310.

## CAM (Crassulacean acid metabolism), light (module M00169, complete in this genome)
Step 1: (S)-Malate <=> Pyruvate + CO2. (S)-Malate + NADP+ <=> Pyruvate + CO2 + NADPH + H+ (R00216, EC 1.1.1.40). Catalysed by malate dehydrogenase (oxaloacetate-decarboxylating)(NADP+): G3256_00435, G3256_13955.
Step 2: Pyruvate <=> Phosphoenolpyruvate. ATP + Pyruvate + Orthophosphate <=> AMP + Phosphoenolpyruvate + Diphosphate (R00206, EC 2.7.9.1). Catalysed by pyruvate, orthophosphate dikinase: G3256_13025.

## 3-Hydroxypropionate bi-cycle (module M00376, partly present)
Step 1: Acetyl-CoA <=> Malonyl-CoA. ATP + Acetyl-CoA + HCO3- <=> ADP + Orthophosphate + Malonyl-CoA (R00742, EC 6.4.1.2). Catalysed by acetyl-CoA carboxylase, biotin carboxylase subunit: accC (G3256_11125); acetyl-CoA carboxylase carboxyl transferase subunit alpha: G3256_17075; acetyl-CoA carboxylase carboxyl transferase subunit beta: G3256_00970; acetyl-CoA carboxylase biotin carboxyl carrier protein: accB (G3256_11120).
Step 2: Malonyl-CoA <=> 3-Oxopropanoate. Reaction R00740. No gene is listed for this step.
Step 3: 3-Oxopropanoate <=> 3-Hydroxypropanoate. Reaction R09289. No gene is listed for this step.
Step 4: 3-Hydroxypropanoate <=> 3-Hydroxypropionyl-CoA. Reaction R09286. No gene is listed for this step.
Step 5: 3-Hydroxypropionyl-CoA <=> Propenoyl-CoA. 3-Hydroxypropionyl-CoA <=> Propenoyl-CoA + H2O (R03045, EC 4.2.1.17). Catalysed by 3-hydroxyacyl-CoA dehydrogenase / enoyl-CoA hydratase / 3-hydroxybutyryl-CoA epimerase: G3256_13895.
Step 6: Propenoyl-CoA <=> Propanoyl-CoA. Propanoyl-CoA + NADP+ <=> Propenoyl-CoA + NADPH + H+ (R00919, EC 1.3.1.-). Catalysed by acrylyl-CoA reductase (NADPH): G3256_07850.
Step 7: Propanoyl-CoA <=> (S)-Methylmalonyl-CoA. Reaction R01859 (G3256_04535, G3256_04500), as in step 12 of module M00373.
Step 8: (S)-Methylmalonyl-CoA <=> (R)-Methylmalonyl-CoA. Reaction R02765 (mce), as in step 13 of module M00373.
Step 9: (R)-Methylmalonyl-CoA <=> Succinyl-CoA. Reaction R00833 (scpA), as in step 14 of module M00373.
Step 10: Succinyl-CoA <=> Succinate. Reaction R00406. No gene is listed for this step.
Step 11: Succinate <=> Fumarate. Quinone + Succinate <=> Hydroquinone + Fumarate (R02164, EC 1.3.5.1). Catalysed by succinate dehydrogenase flavoprotein subunit: G3256_15315; succinate dehydrogenase iron-sulfur subunit: G3256_15295; succinate dehydrogenase cytochrome b subunit: sdhC (G3256_15325); succinate dehydrogenase membrane anchor subunit: sdhD (G3256_15320); succinate dehydrogenase flavoprotein subunit: G3256_11705; succinate dehydrogenase iron-sulfur subunit: G3256_11720; succinate dehydrogenase subunit C: G3256_11715; succinate dehydrogenase subunit D: sdhC (G3256_11710).
Step 12: Fumarate <=> (S)-Malate. (S)-Malate <=> Fumarate + H2O (R01082, EC 4.2.1.2). Catalysed by fumarate hydratase, class II: fumC (G3256_07780).
Step 13: (S)-Malate <=> L-Malyl-CoA. Reaction R00406. No gene is listed for this step.
Step 14: L-Malyl-CoA <=> Acetyl-CoA + Glyoxylate. Reaction R00473 (G3256_17055), as in step 10 of module M00373.
Step 15: From the product of step 6: Propanoyl-CoA <=> L-erythro-3-Methylmalyl-CoA. Reaction R00934 (G3256_17055), as in step 9 of module M00373.
Step 16: L-erythro-3-Methylmalyl-CoA <=> 2-Methylfumaryl-CoA. Reaction R05076 (G3256_15350), as in step 8 of module M00373.
Step 17: 2-Methylfumaryl-CoA <=> 3-Methylfumaryl-CoA. Reaction R09283. No gene is listed for this step.
Step 18: 3-Methylfumaryl-CoA <=> (3S)-Citramalyl-CoA. Reaction R09282. No gene is listed for this step.
Step 19: (3S)-Citramalyl-CoA <=> Acetyl-CoA + Pyruvate (R00237, EC 4.1.3.25). Catalysed by malyl-CoA/(S)-citramalyl-CoA lyase: G3256_17055.

## Reductive pentose phosphate cycle (Calvin cycle) (module M00165, partly present)
Step 1: CO2 + D-Ribulose 1,5-bisphosphate <=> 3-Phospho-D-glycerate. Reaction R00024. No gene is listed for this step.
Step 2: 3-Phospho-D-glycerate <=> 3-Phospho-D-glyceroyl phosphate. ATP + 3-Phospho-D-glycerate <=> ADP + 3-Phospho-D-glyceroyl phosphate (R01512, EC 2.7.2.3). Catalysed by phosphoglycerate kinase: G3256_10120.
Step 3: 3-Phospho-D-glyceroyl phosphate <=> D-Glyceraldehyde 3-phosphate. D-Glyceraldehyde 3-phosphate + Orthophosphate + NAD+ <=> 3-Phospho-D-glyceroyl phosphate + NADH + H+ (R01061, EC 1.2.1.12). Catalysed by glyceraldehyde 3-phosphate dehydrogenase (phosphorylating): gap (G3256_10000), gap (G3256_10005), gap (G3256_11395).
Step 4: D-Glyceraldehyde 3-phosphate <=> Glycerone phosphate (R01015, EC 5.3.1.1). Catalysed by triosephosphate isomerase (TIM): G3256_01440.
Step 5: D-Glyceraldehyde 3-phosphate + Glycerone phosphate <=> D-Fructose 1,6-bisphosphate. D-Fructose 1,6-bisphosphate <=> Glycerone phosphate + D-Glyceraldehyde 3-phosphate (R01068, EC 4.1.2.13). Catalysed by fructose-bisphosphate aldolase, class I: G3256_07765.
Step 6: D-Fructose 1,6-bisphosphate <=> D-Fructose 6-phosphate. D-Fructose 1,6-bisphosphate + H2O <=> D-Fructose 6-phosphate + Orthophosphate (R00762, EC 3.1.3.11). Catalysed by fructose-1,6-bisphosphatase II / sedoheptulose-1,7-bisphosphatase: glpX (G3256_10500).
Step 7: D-Fructose 6-phosphate + D-Glyceraldehyde 3-phosphate <=> D-Erythrose 4-phosphate + D-Xylulose 5-phosphate. Reaction R01067 (tkt), as in step 8 of module M00004.
Step 8: D-Erythrose 4-phosphate + Glycerone phosphate <=> Sedoheptulose 1,7-bisphosphate. Sedoheptulose 1,7-bisphosphate <=> Glycerone phosphate + D-Erythrose 4-phosphate (R01829, EC 4.1.2.13). Catalysed by fructose-bisphosphate aldolase, class I: G3256_07765.
Step 9: From the product of step 7: D-Erythrose 4-phosphate + D-Fructose 6-phosphate <=> Sedoheptulose 7-phosphate + D-Glyceraldehyde 3-phosphate. Reaction R08575 (fsa), as in step 7 of module M00004.
Step 10: From the product of step 8: Sedoheptulose 1,7-bisphosphate <=> Sedoheptulose 7-phosphate. Sedoheptulose 1,7-bisphosphate + H2O <=> Sedoheptulose 7-phosphate + Orthophosphate (R01845, EC 3.1.3.11, 3.1.3.37). Catalysed by fructose-1,6-bisphosphatase II / sedoheptulose-1,7-bisphosphatase: glpX.
Step 11: Sedoheptulose 7-phosphate + D-Glyceraldehyde 3-phosphate <=> D-Ribose 5-phosphate + D-Xylulose 5-phosphate. Reaction R01641 (tkt), as in step 6 of module M00004.
Step 12: D-Ribose 5-phosphate <=> D-Ribulose 5-phosphate. Reaction R01056 (rpiA), as in step 5 of module M00004.
Step 13: From the product of step 11: D-Xylulose 5-phosphate <=> D-Ribulose 5-phosphate. Reaction R01529 (G3256_15900), as in step 4 of module M00004.
Step 14: D-Ribulose 5-phosphate <=> D-Ribulose 1,5-bisphosphate. Reaction R01523. No gene is listed for this step.

## Methylaspartate cycle (module M00740, partly present)
Step 1: Oxaloacetate + Acetyl-CoA <=> Citrate. Citrate + CoA <=> Acetyl-CoA + H2O + Oxaloacetate (R00351, EC 2.3.3.1). Catalysed by citrate synthase: gltA (G3256_06985).
Step 2: Citrate <=> cis-Aconitate. Citrate <=> cis-Aconitate + H2O (R01325, EC 4.2.1.3). Catalysed by aconitate hydratase: acnA (G3256_10400).
Step 3: cis-Aconitate <=> Isocitrate. Isocitrate <=> cis-Aconitate + H2O (R01900, EC 4.2.1.3). Catalysed by aconitate hydratase: acnA.
Step 4: Isocitrate <=> Oxalosuccinate. Isocitrate + NADP+ <=> Oxalosuccinate + NADPH + H+ (R01899, EC 1.1.1.42). Catalysed by isocitrate dehydrogenase: G3256_08870, G3256_12260.
Step 5: Oxalosuccinate <=> 2-Oxoglutarate. Oxalosuccinate <=> 2-Oxoglutarate + CO2 (R00268, EC 1.1.1.42). Catalysed by isocitrate dehydrogenase: G3256_08870, G3256_12260.
Step 6: 2-Oxoglutarate <=> L-Glutamate. L-Glutamate + NADP+ + H2O <=> 2-Oxoglutarate + Ammonia + NADPH + H+ (R00248, EC 1.4.1.13, 1.4.1.3). Catalysed by glutamate dehydrogenase (NAD(P)+): G3256_05570; glutamate synthase (NADPH) large chain: gltB (G3256_18075); glutamate synthase (NADPH) small chain: G3256_18090.
Step 7: L-Glutamate <=> L-threo-3-Methylaspartate. Reaction R00262. No gene is listed for this step.
Step 8: L-threo-3-Methylaspartate <=> Mesaconate. Reaction R03696. No gene is listed for this step.
Step 9: Mesaconate <=> 2-Methylfumaryl-CoA. Reaction R10904. No gene is listed for this step.
Step 10: 2-Methylfumaryl-CoA <=> L-erythro-3-Methylmalyl-CoA. Reaction R05076 (G3256_15350), as in step 8 of module M00373.
Step 11: L-erythro-3-Methylmalyl-CoA <=> Glyoxylate. Reaction R00934 (G3256_17055), as in step 9 of module M00373.
Step 12: Glyoxylate + Acetyl-CoA <=> L-Malyl-CoA. Reaction R00473 (G3256_17055), as in step 10 of module M00373.
Step 13: L-Malyl-CoA <=> (S)-Malate. Reaction R10612 (G3256_15365), as in step 11 of module M00373.
Step 14: (S)-Malate <=> Oxaloacetate. (S)-Malate + NAD+ <=> Oxaloacetate + NADH + H+ (R00342, EC 1.1.1.37). Catalysed by malate dehydrogenase: mdh (G3256_15385).

## Reductive citrate cycle (Arnon-Buchanan cycle) (module M00173, partly present)
Step 1: Acetyl-CoA <=> Pyruvate. Reaction R01196 or R10866. No gene is listed for this step.
Step 2: Pyruvate <=> Phosphoenolpyruvate. Reaction R00206 (G3256_13025), as in step 2 of module M00169.
Step 3: Phosphoenolpyruvate <=> Oxaloacetate. Reaction R00345. No gene is listed for this step.
  Alternative to steps 2-3: Pyruvate <=> Oxaloacetate. ATP + Pyruvate + HCO3- <=> ADP + Orthophosphate + Oxaloacetate (R00344, EC 6.4.1.1). Catalysed by pyruvate carboxylase: G3256_06155.
Step 4: Oxaloacetate <=> (S)-Malate. Reaction R00342 (mdh), as in step 14 of module M00740.
Step 5: (S)-Malate <=> Fumarate. Reaction R01082 (fumC), as in step 12 of module M00376.
Step 6: Fumarate <=> Succinate. Reaction R02164 (G3256_15315, G3256_15295, sdhC, sdhD, G3256_11705, G3256_11720, G3256_11715), as in step 11 of module M00376.
Step 7: Succinate <=> Succinyl-CoA. ATP + Succinate + CoA <=> ADP + Orthophosphate + Succinyl-CoA (R00405, EC 6.2.1.5). Catalysed by succinyl-CoA synthetase alpha subunit: sucD (G3256_15415); succinyl-CoA synthetase beta subunit: sucC (G3256_15390).
Step 8: Succinyl-CoA <=> 2-Oxoglutarate. Reaction R01197. No gene is listed for this step.
Step 9: 2-Oxoglutarate <=> Isocitrate. Isocitrate + NADP+ <=> 2-Oxoglutarate + CO2 + NADPH + H+ (R00267, EC 1.1.1.42). Catalysed by isocitrate dehydrogenase: G3256_08870, G3256_12260.
Step 10: Isocitrate <=> cis-Aconitate. Reaction R01900 (acnA), as in step 3 of module M00740.
Step 11: cis-Aconitate <=> Citrate. Reaction R01325 (acnA), as in step 2 of module M00740.
Step 12: Citrate <=> (3S)-Citryl-CoA. Reaction R01322. No gene is listed for this step.
Step 13: (3S)-Citryl-CoA <=> Oxaloacetate + Acetyl-CoA. Reaction R00354. No gene is listed for this step.

## Phenylacetate degradation, phenylaxetate => acetyl-CoA/succinyl-CoA (module M00878, partly present)
Step 1: Phenylacetic acid <=> Phenylacetyl-CoA. ATP + Phenylacetic acid + CoA <=> AMP + Diphosphate + Phenylacetyl-CoA (R02539, EC 6.2.1.30). Catalysed by phenylacetate-CoA ligase: paaF (G3256_01045).
Step 2: Phenylacetyl-CoA <=> 2-(1,2-Epoxy-1,2-dihydrophenyl)acetyl-CoA. Phenylacetyl-CoA + Oxygen + NADPH + H+ <=> 2-(1,2-Epoxy-1,2-dihydrophenyl)acetyl-CoA + H2O + NADP+ (R09838, EC 1.14.13.149). Catalysed by ring-1,2-phenylacetyl-CoA epoxidase subunit PaaA: paaA (G3256_00760); ring-1,2-phenylacetyl-CoA epoxidase subunit PaaB: paaB (G3256_00755); ring-1,2-phenylacetyl-CoA epoxidase subunit PaaC: paaC (G3256_00750); ring-1,2-phenylacetyl-CoA epoxidase subunit PaaD: paaJ (G3256_00745); ring-1,2-phenylacetyl-CoA epoxidase subunit PaaE: G3256_00740.
Step 3: 2-(1,2-Epoxy-1,2-dihydrophenyl)acetyl-CoA <=> 2-Oxepin-2(3H)-ylideneacetyl-CoA (R09837, EC 5.3.3.18). Catalysed by 2-(1,2-epoxy-1,2-dihydrophenyl)acetyl-CoA isomerase: G3256_06975.
Step 4: 2-Oxepin-2(3H)-ylideneacetyl-CoA <=> 3-Oxo-5,6-dehydrosuberyl-CoA semialdehyde. 2-Oxepin-2(3H)-ylideneacetyl-CoA + H2O <=> 3-Oxo-5,6-dehydrosuberyl-CoA semialdehyde (R09836, EC 3.3.2.12). Catalysed by oxepin-CoA hydrolase / 3-oxo-5,6-dehydrosuberyl-CoA semialdehyde dehydrogenase: paaZ (G3256_00735).
Step 5: 3-Oxo-5,6-dehydrosuberyl-CoA semialdehyde <=> 3-Oxo-5,6-dehydrosuberyl-CoA. 3-Oxo-5,6-dehydrosuberyl-CoA semialdehyde + NADP+ + H2O <=> 3-Oxo-5,6-dehydrosuberyl-CoA + NADPH + H+ (R09820, EC 1.2.1.91). Catalysed by oxepin-CoA hydrolase / 3-oxo-5,6-dehydrosuberyl-CoA semialdehyde dehydrogenase: paaZ.
Step 6: 3-Oxo-5,6-dehydrosuberyl-CoA <=> 5-Carboxy-2-pentenoyl-CoA. 3-Oxo-5,6-dehydrosuberyl-CoA + CoA <=> 5-Carboxy-2-pentenoyl-CoA + Acetyl-CoA (R09839, EC 2.3.1.223). Catalysed by 2-(1,2-epoxy-1,2-dihydrophenyl)acetyl-CoA isomerase: G3256_06975.
Step 7: 5-Carboxy-2-pentenoyl-CoA <=> (3S)-3-Hydroxyadipyl-CoA. 5-Carboxy-2-pentenoyl-CoA + H2O <=> (3S)-3-Hydroxyadipyl-CoA (R06942, EC 4.2.1.17). Catalysed by 3-hydroxyacyl-CoA dehydrogenase / enoyl-CoA hydratase / 3-hydroxybutyryl-CoA epimerase: G3256_13895.
Step 8: (3S)-3-Hydroxyadipyl-CoA <=> 3-Oxoadipyl-CoA. (3S)-3-Hydroxyadipyl-CoA + NAD+ <=> 3-Oxoadipyl-CoA + NADH + H+ (R06941, EC 1.1.1.157, 1.1.1.35). Catalysed by 3-hydroxybutyryl-CoA dehydrogenase: G3256_02725; 3-hydroxyacyl-CoA dehydrogenase / enoyl-CoA hydratase / 3-hydroxybutyryl-CoA epimerase: G3256_13895.
Step 9: 3-Oxoadipyl-CoA <=> Succinyl-CoA. Succinyl-CoA + Acetyl-CoA <=> CoA + 3-Oxoadipyl-CoA (R00829, EC 2.3.1.174). Catalysed by 3-oxoadipyl-CoA thiolase: pcaF (G3256_00765).

## Formaldehyde assimilation, serine pathway (module M00346, partly present)
Step 1: Glycine <=> L-Serine. 5,10-Methylenetetrahydrofolate + Glycine + H2O <=> Tetrahydrofolate + L-Serine (R00945, EC 2.1.2.1). Catalysed by glycine hydroxymethyltransferase: G3256_14010.
Step 2: L-Serine <=> Hydroxypyruvate. L-Serine + Glyoxylate <=> Hydroxypyruvate + Glycine (R00588, EC 2.6.1.45). Catalysed by alanine-glyoxylate transaminase / serine-glyoxylate transaminase / serine-pyruvate transaminase: G3256_05350, G3256_11515, G3256_12550.
Step 3: Hydroxypyruvate <=> D-Glycerate. D-Glycerate + NAD+ <=> Hydroxypyruvate + NADH + H+ (R01388, EC 1.1.1.26, 1.1.1.81). Catalysed by glyoxylate reductase: G3256_14585; glyoxylate/hydroxypyruvate reductase: G3256_02140.
Step 4: D-Glycerate <=> 2-Phospho-D-glycerate. D-Glycerate + ATP <=> 2-Phospho-D-glycerate + ADP (R08572, EC 2.7.1.165). Catalysed by glycerate 2-kinase: G3256_04235.
Step 5: 2-Phospho-D-glycerate <=> Phosphoenolpyruvate. 2-Phospho-D-glycerate <=> Phosphoenolpyruvate + H2O (R00658, EC 4.2.1.11). Catalysed by enolase 1/2/3: eno (G3256_07345).
Step 6: Phosphoenolpyruvate <=> Oxaloacetate. Reaction R00345. No gene is listed for this step.
Step 7: Oxaloacetate <=> (S)-Malate. Reaction R00342 (mdh), as in step 14 of module M00740.
Step 8: (S)-Malate <=> L-Malyl-CoA. Reaction R01256. No gene is listed for this step.
Step 9: L-Malyl-CoA <=> Glyoxylate. Reaction R00473 (G3256_17055), as in step 10 of module M00373.
Step 10: Glyoxylate <=> Glycine. Reaction R00588 (G3256_05350, G3256_11515, G3256_12550), as in step 2 of module M00346.

## Lysine degradation, bacteria, L-lysine => glutarate => succinate/acetyl-CoA (module M00957, partly present)
Step 1: L-Lysine <=> 5-Aminopentanamide. Reaction R00449. No gene is listed for this step.
Step 2: 5-Aminopentanamide <=> 5-Aminopentanoate. Reaction R02273. No gene is listed for this step.
Step 3: 5-Aminopentanoate <=> 5-Oxopentanoate. 5-Aminopentanoate + 2-Oxoglutarate <=> 5-Oxopentanoate + L-Glutamate (R02274, EC 2.6.1.48). Catalysed by 4-aminobutyrate aminotransferase / (S)-3-amino-2-methylpropionate transaminase / 5-aminovalerate transaminase: gabT (G3256_18835).
Step 4: 5-Oxopentanoate <=> Glutarate. 5-Oxopentanoate + NAD+ + H2O <=> Glutarate + NADH + H+ (R02401, EC 1.2.1.20). Catalysed by succinate-semialdehyde dehydrogenase / glutarate-semialdehyde dehydrogenase: G3256_17430.
Step 5: Glutarate + 2-Oxoglutarate <=> (S)-2-Hydroxyglutarate + Succinate. Reaction R12216. No gene is listed for this step.
Step 6: (S)-2-Hydroxyglutarate <=> 2-Oxoglutarate. Reaction R12217. No gene is listed for this step.
Step 7: From the product of step 4: Glutarate <=> Glutaryl-CoA. Glutarate + Succinyl-CoA <=> Glutaryl-CoA + Succinate (R13035, EC 2.8.3.-). Catalysed by glutaryl-CoA transferase: G3256_01165.
Step 8: Glutaryl-CoA <=> Crotonoyl-CoA. Glutaryl-CoA + Electron-transferring flavoprotein <=> Crotonoyl-CoA + Reduced electron-transferring flavoprotein + CO2 (R02488, EC 1.3.8.6). Catalysed by glutaryl-CoA dehydrogenase: G3256_13805.
Step 9: Crotonoyl-CoA <=> (S)-3-Hydroxybutanoyl-CoA. (S)-3-Hydroxybutanoyl-CoA <=> Crotonoyl-CoA + H2O (R03026, EC 4.2.1.17). Catalysed by 3-hydroxyacyl-CoA dehydrogenase / enoyl-CoA hydratase / 3-hydroxybutyryl-CoA epimerase: G3256_13895.
Step 10: (S)-3-Hydroxybutanoyl-CoA <=> Acetoacetyl-CoA. (S)-3-Hydroxybutanoyl-CoA + NAD+ <=> Acetoacetyl-CoA + NADH + H+ (R01975, EC 1.1.1.35). Catalysed by 3-hydroxyacyl-CoA dehydrogenase / enoyl-CoA hydratase / 3-hydroxybutyryl-CoA epimerase: G3256_13895; 3-hydroxyacyl-CoA dehydrogenase: G3256_15910.
Step 11: Acetoacetyl-CoA <=> Acetyl-CoA. Reaction R00238 (G3256_01345, G3256_13885, G3256_14365, G3256_18535), as in step 1 of module M00373.

## Ectoine biosynthesis, aspartate => ectoine (module M00033, partly present)
Step 1: L-Aspartate <=> 4-Phospho-L-aspartate. ATP + L-Aspartate <=> ADP + 4-Phospho-L-aspartate (R00480, EC 2.7.2.4). Catalysed by aspartate kinase: G3256_05160.
Step 2: 4-Phospho-L-aspartate <=> L-Aspartate 4-semialdehyde. L-Aspartate 4-semialdehyde + Orthophosphate + NADP+ <=> 4-Phospho-L-aspartate + NADPH + H+ (R02291, EC 1.2.1.11). Catalysed by aspartate-semialdehyde dehydrogenase: G3256_01105.
Step 3: L-Aspartate 4-semialdehyde <=> L-2,4-Diaminobutanoate. L-Glutamate + L-Aspartate 4-semialdehyde <=> 2-Oxoglutarate + L-2,4-Diaminobutanoate (R06977, EC 2.6.1.76). Catalysed by L-2,4-diaminobutyrate transaminase: G3256_07560.
Step 4: L-2,4-Diaminobutanoate <=> N(gamma)-Acetyldiaminobutyrate. Reaction R06978. No gene is listed for this step.
Step 5: N(gamma)-Acetyldiaminobutyrate <=> Ectoine. N(gamma)-Acetyldiaminobutyrate <=> H2O + Ectoine (R06979, EC 4.2.1.108). Catalysed by L-ectoine synthase: G3256_14550.

## Denitrification, nitrate => nitrogen (module M00529, partly present)
Step 1: Nitrate <=> Nitrite. Reaction R00798. No gene is listed for this step.
Step 2: Nitrite <=> Nitric oxide. Nitric oxide + H2O + Ferricytochrome c <=> Nitrite + Ferrocytochrome c + H+ (R00783, EC 1.7.2.1). Catalysed by nitrite reductase (NO-forming): nirK (G3256_03560). Alternatively: Nitric oxide + H2O + Oxidized azurin <=> Nitrite + Reduced azurin + H+ (R00785, EC 1.7.2.1). Catalysed by nitrite reductase (NO-forming): nirK.
Step 3: Nitric oxide <=> Nitrous oxide. 2 Nitric oxide + 2 Ferrocytochrome c + 2 H+ <=> Nitrous oxide + 2 Ferricytochrome c + H2O (R00294, EC 1.7.2.5). Catalysed by nitric oxide reductase subunit C: G3256_03540; nitric oxide reductase subunit B: G3256_03535.
Step 4: Nitrous oxide <=> Nitrogen. Reaction R02804. No gene is listed for this step.

## Galacturonate degradation, bacteria, galacturonate => pyruvate + glyceraldehyde-3P (module M00631, partly present)
Step 1: D-Galacturonate <=> D-Tagaturonate (R01983, EC 5.3.1.12). Catalysed by glucuronate isomerase: uxaC (G3256_08335).
Step 2: D-Tagaturonate <=> D-Altronate. Reaction R02555. No gene is listed for this step.
Step 3: D-Altronate <=> 2-Dehydro-3-deoxy-D-gluconate. Reaction R01540. No gene is listed for this step.
Step 4: 2-Dehydro-3-deoxy-D-gluconate <=> 2-Dehydro-3-deoxy-6-phospho-D-gluconate. ATP + 2-Dehydro-3-deoxy-D-gluconate <=> ADP + 2-Dehydro-3-deoxy-6-phospho-D-gluconate (R01541, EC 2.7.1.45). Catalysed by 2-dehydro-3-deoxygluconokinase: G3256_01630.
Step 5: 2-Dehydro-3-deoxy-6-phospho-D-gluconate <=> Pyruvate + D-Glyceraldehyde 3-phosphate. Reaction R05605 (eda), as in step 4 of module M00008.

## Ectoine degradation, ectoine => aspartate (module M00919, partly present)
Step 1: Ectoine <=> N(alpha)-Acetyl-L-2,4-diaminobutyrate. Ectoine + H2O <=> N(alpha)-Acetyl-L-2,4-diaminobutyrate (R09800, EC 3.5.4.44). Catalysed by ectoine hydrolase: G3256_07570.
Step 2: N(alpha)-Acetyl-L-2,4-diaminobutyrate <=> L-2,4-Diaminobutanoate. N(alpha)-Acetyl-L-2,4-diaminobutyrate + H2O <=> L-2,4-Diaminobutanoate + Acetate (R09801, EC 3.5.1.125). Catalysed by N2-acetyl-L-2,4-diaminobutanoate deacetylase: doeB (G3256_07565).
Step 3: L-2,4-Diaminobutanoate <=> L-Aspartate 4-semialdehyde. Reaction R06977 (G3256_07560), as in step 3 of module M00033.
Step 4: L-Aspartate 4-semialdehyde <=> L-Aspartate. Reaction R09805. No gene is listed for this step.

## Dimethylsulfoniopropionate (DMSP) degradation, demethylation pathway, DMSP => methanethiol (module M00990, partly present)
Step 1: S,S-Dimethyl-beta-propiothetin <=> 3-(Methylthio)propanoate. S,S-Dimethyl-beta-propiothetin + Tetrahydrofolate <=> 3-(Methylthio)propanoate + 5-Methyltetrahydrofolate (R10333, EC 2.1.1.269). Catalysed by dimethylsulfoniopropionate demethylase: G3256_07845.
Step 2: 3-(Methylthio)propanoate <=> 3-(Methylthio)propanoyl-CoA. ATP + 3-(Methylthio)propanoate + CoA <=> AMP + Diphosphate + 3-(Methylthio)propanoyl-CoA (R10820, EC 6.2.1.44). Catalysed by 3-(methylthio)propionyl---CoA ligase: G3256_08960, G3256_13905.
Step 3: 3-(Methylthio)propanoyl-CoA <=> 3-(Methylthio)acryloyl-CoA. 3-(Methylthio)propanoyl-CoA + Acceptor <=> 3-(Methylthio)acryloyl-CoA + Reduced acceptor (R11130, EC 1.3.99.41). Catalysed by 3-(methylsulfanyl)propanoyl-CoA dehydrogenase: G3256_13865, G3256_14485.
Step 4: 3-(Methylthio)acryloyl-CoA <=> Methanethiol + Acetaldehyde. Reaction R10936. No gene is listed for this step.

## Further reactions
  Catechol <=> 2-Hydroxymuconate semialdehyde. Catechol + Oxygen <=> 2-Hydroxymuconate semialdehyde (R00816, EC 1.13.11.2). Catalysed by catechol 2,3-dioxygenase: G3256_02045.
  2-Hydroxymuconate <=> gamma-Oxalocrotonate (R03966, EC 5.3.2.6). Catalysed by 4-oxalocrotonate tautomerase: G3256_06715.
  4-Methylcatechol <=> 2-Hydroxy-5-methyl-cis,cis-muconic semialdehyde. 4-Methylcatechol + Oxygen <=> 2-Hydroxy-5-methyl-cis,cis-muconic semialdehyde (R05295, EC 1.13.11.2). Catalysed by catechol 2,3-dioxygenase: G3256_02045.
  2-Hydroxy-5-methyl-cis,cis-muconate <=> 2-Oxo-5-methyl-cis-muconate (R05389, EC 5.3.2.6). Catalysed by 4-oxalocrotonate tautomerase: G3256_06715.
  trans-Cinnamate <=> cis-3-(3-Carboxyethenyl)-3,5-cyclohexadiene-1,2-diol. trans-Cinnamate + Oxygen + NADH + H+ <=> cis-3-(3-Carboxyethenyl)-3,5-cyclohexadiene-1,2-diol + NAD+ (R06783, EC 1.14.12.19). Catalysed by 3-phenylpropionate/trans-cinnamate dioxygenase ferredoxin reductase component: G3256_17310.
  trans-3-Hydroxycinnamate <=> trans-2,3-Dihydroxycinnamate. trans-3-Hydroxycinnamate + Oxygen + NADH + H+ <=> trans-2,3-Dihydroxycinnamate + H2O + NAD+ (R06787, EC 1.14.13.127). Catalysed by 3-(3-hydroxy-phenyl)propionate hydroxylase: G3256_12235.
  Acetate <=> Acetyl-CoA. ATP + Acetate + CoA <=> AMP + Diphosphate + Acetyl-CoA (R00235, EC 6.2.1.1). Catalysed by acetyl-CoA synthetase: acs (G3256_10715), acs (G3256_15790).
  Formate + Tetrahydrofolate <=> 10-Formyltetrahydrofolate. Tetrahydrofolate + Formate + ATP <=> ADP + Orthophosphate + 10-Formyltetrahydrofolate (R00943, EC 6.3.4.3). Catalysed by formate--tetrahydrofolate ligase: G3256_04905.
  10-Formyltetrahydrofolate <=> 5,10-Methenyltetrahydrofolate. 5,10-Methenyltetrahydrofolate + H2O <=> 10-Formyltetrahydrofolate + H+ (R01655, EC 3.5.4.9). Catalysed by methylenetetrahydrofolate dehydrogenase (NADP+) / methenyltetrahydrofolate cyclohydrolase: folD (G3256_04915).
  5,10-Methenyltetrahydrofolate <=> 5,10-Methylenetetrahydrofolate. 5,10-Methylenetetrahydrofolate + NADP+ <=> 5,10-Methenyltetrahydrofolate + NADPH (R01220, EC 1.5.1.5). Catalysed by methylenetetrahydrofolate dehydrogenase (NADP+) / methenyltetrahydrofolate cyclohydrolase: folD.
  5,10-Methylenetetrahydrofolate <=> 5-Methyltetrahydrofolate. 5-Methyltetrahydrofolate + NAD+ <=> 5,10-Methylenetetrahydrofolate + NADH + H+ (R07168, EC 1.5.1.54). Catalysed by methylenetetrahydrofolate reductase (NADH): metF (G3256_05400), G3256_08425.
  Nicotinate <=> 6-Hydroxynicotinate. Nicotinate + H2O + 2 Ferricytochrome <=> 6-Hydroxynicotinate + 2 Ferrocytochrome + 2 H+ (R09473, EC 1.17.2.1). Catalysed by nicotinate dehydrogenase subunit A: G3256_05210; nicotinate dehydrogenase subunit B: G3256_05205.
  Maleic acid <=> Fumarate (R01087, EC 5.2.1.1). Catalysed by maleate isomerase: G3256_11020.
  (2R)-3-Sulfolactate <=> 3-Sulfopyruvate. (2R)-3-Sulfolactate + NAD+ <=> 3-Sulfopyruvate + NADH + H+ (R07136, EC 1.1.1.37). Catalysed by malate dehydrogenase: mdh.
  3-Sulfopyruvate <=> Sulfoacetaldehyde. 3-Sulfopyruvate <=> Sulfoacetaldehyde + CO2 (R05774, EC 4.1.1.79). Catalysed by sulfopyruvate decarboxylase subunit alpha: comD (G3256_03855); sulfopyruvate decarboxylase subunit beta: comE (G3256_03850).
  D-Galactonate <=> 2-Dehydro-3-deoxy-D-galactonate. D-Galactonate <=> 2-Dehydro-3-deoxy-D-galactonate + H2O (R03033, EC 4.2.1.6). Catalysed by galactonate dehydratase: G3256_13730.
  Trimethylamine <=> 2-(Methylthio)ethanesulfonate. Trimethylamine + Coenzyme M <=> 2-(Methylthio)ethanesulfonate + Dimethylamine (R09124, EC 2.1.1.250). Catalysed by trimethylamine---corrinoid protein Co-methyltransferase: G3256_07120, G3256_09230, G3256_10540, G3256_16310.
  3-Oxopropanoate <=> Acetyl-CoA. 3-Oxopropanoate + CoA + NAD+ <=> Acetyl-CoA + CO2 + NADH + H+ (R00705, EC 1.2.1.18, 1.2.1.27). Catalysed by malonate-semialdehyde dehydrogenase (acetylating) / methylmalonate-semialdehyde dehydrogenase: G3256_10025, G3256_12510.
  3-Oxopropanoate <=> Acetyl-CoA. 3-Oxopropanoate + CoA + NADP+ <=> Acetyl-CoA + CO2 + NADPH + H+ (R00706, EC 1.2.1.18). Catalysed by malonate-semialdehyde dehydrogenase (acetylating) / methylmalonate-semialdehyde dehydrogenase: G3256_10025, G3256_12510.
  D-arabino-Hex-3-ulose 6-phosphate <=> D-Fructose 6-phosphate (R05339, EC 5.3.1.27). Catalysed by 6-phospho-3-hexuloisomerase: G3256_02485.
  Oxaloacetate <=> Phosphoenolpyruvate. ATP + Oxaloacetate <=> ADP + Phosphoenolpyruvate + CO2 (R00341, EC 4.1.1.49). Catalysed by phosphoenolpyruvate carboxykinase (ATP): G3256_02685.
  Sulfate <=> Adenylyl sulfate. ATP + Sulfate <=> Diphosphate + Adenylyl sulfate (R00529, EC 2.7.7.4). Catalysed by sulfate adenylyltransferase: G3256_08605.
  3'-Phosphoadenylyl sulfate <=> Sulfite. Thioredoxin + 3'-Phosphoadenylyl sulfate <=> Thioredoxin disulfide + Sulfite + Adenosine 3',5'-bisphosphate (R02021, EC 1.8.4.8). Catalysed by phosphoadenosine phosphosulfate reductase: G3256_09915.
  Sulfite <=> Hydrogen sulfide. Hydrogen sulfide + 3 NADP+ + 3 H2O <=> Sulfite + 3 NADPH + 3 H+ (R00858, EC 1.8.1.2). Catalysed by sulfite reductase (NADPH) hemoprotein beta-component: G3256_09910.
  2-Oxo-2,3-dihydrofuran-5-acetate <=> 3-Oxoadipate. 2-Oxo-2,3-dihydrofuran-5-acetate + H2O <=> 3-Oxoadipate (R02991, EC 3.1.1.24). Catalysed by 3-oxoadipate enol-lactonase: pcaD (G3256_13710).
  4,5-Dihydroxyphthalate <=> 3,4-Dihydroxybenzoate. 4,5-Dihydroxyphthalate <=> 3,4-Dihydroxybenzoate + CO2 (R01635, EC 4.1.1.55). Catalysed by 4,5-dihydroxyphthalate decarboxylase: G3256_05245.
  Thiosulfate <=> Sulfate. Thiosulfate + 5 H2O + 8 Ferricytochrome c <=> 2 Sulfate + 8 Ferrocytochrome c + 10 H+ (R10151). Catalysed by L-cysteine S-thiosulfotransferase: soxA (G3256_14760); L-cysteine S-thiosulfotransferase: soxX (G3256_14775); S-sulfosulfanyl-L-cysteine sulfohydrolase: soxB (G3256_14755); sulfane dehydrogenase subunit SoxC: soxC (G3256_14750); sulfur-oxidizing protein SoxY: soxY (G3256_14770); sulfur-oxidizing protein SoxZ: soxZ (G3256_14765); S-disulfanyl-L-cysteine oxidoreductase SoxD: G3256_14745.
  (Z)-But-2-ene-1,2,3-tricarboxylate <=> (2S,3R)-3-Hydroxybutane-1,2,3-tricarboxylate. (2S,3R)-3-Hydroxybutane-1,2,3-tricarboxylate <=> (Z)-But-2-ene-1,2,3-tricarboxylate + H2O (R04425, EC 4.2.1.99). Catalysed by aconitate hydratase A / 2-methylisocitrate dehydratase: acnA.
  Acetaldehyde <=> Acetate. Acetaldehyde + NAD+ + H2O <=> Acetate + NADH + H+ (R00710, EC 1.2.1.3). Catalysed by aldehyde dehydrogenase (NAD+): G3256_01400, G3256_01540, G3256_17105.
  Glycolate <=> Glyoxylate. Glycolate + NADP+ <=> Glyoxylate + NADPH + H+ (R00465, EC 1.1.1.79). Catalysed by glyoxylate/hydroxypyruvate reductase: G3256_02140.
  Glycolate <=> Glyoxylate. Glycolate + Oxygen <=> Glyoxylate + Hydrogen peroxide (R00475, EC 1.1.3.15). Catalysed by glycolate dehydrogenase FAD-linked subunit: G3256_17480; glycolate dehydrogenase FAD-binding subunit: G3256_17475; glycolate dehydrogenase iron-sulfur subunit: glcF (G3256_17470).
  Glycolate <=> Glyoxylate. Glycolate + Acceptor <=> Glyoxylate + Reduced acceptor (R00476, EC 1.1.99.14). Catalysed by glycolate dehydrogenase FAD-linked subunit: G3256_17480; glycolate dehydrogenase FAD-binding subunit: G3256_17475; glycolate dehydrogenase iron-sulfur subunit: glcF.
